A KEGG organism pathway
Organism: Sphingobium sp. WTD-1 (Prokaryotes > Bacteria > Alphaproteobacteria > Sphingobium)
Derived from the reference map by orthology, which does not show that the pathway is active here.
Only part of this genome's gene assignments is listed here.

Reactions
D-Glucose 1-phosphate => dTDP-glucose. dTTP + D-Glucose 1-phosphate <=> Diphosphate + dTDP-glucose (R02328, EC 2.7.7.24). Catalysed by glucose-1-phosphate thymidylyltransferase: rfbA (N6H05_24275).
dTDP-glucose => dTDP-4-oxo-6-deoxy-D-glucose. dTDP-glucose <=> dTDP-4-oxo-6-deoxy-D-glucose + H2O (R06513, EC 4.2.1.46). Catalysed by dTDP-glucose 4,6-dehydratase: rfbB (N6H05_24220).

Name of this pathway: Acarbose and validamycin biosynthesis - Sphingobium sp. WTD-1
KEGG pathway spwt00525
Class: Metabolism > Biosynthesis of other secondary metabolites
